BC05_46 (blhansen/GEM_method_review): Exchange and demand reactions
Organism: an organism or community that the file does not name
75 reactions.

Boundary reactions, lysosome, leaves the system: protein-linked asparagine residue (N-glycosylation site).

Boundary reactions, mitochondrion, leaves the system: dATP(4-).

Boundary reactions, endoplasmic reticulum, leaves the system: O-phosphonatoethanaminium(1-).

Boundary reactions, Golgi apparatus, leaves the system: ((N-acetyl-D-glucosaminyl)5-(alpha-D-mannosyl)2-beta-D-mannosyl-diacetylchitobiosyl)-L-asparagine (protein).

Boundary reactions, nucleus, leaves the system: 4-oxo-retinoic acid.

Boundary reactions, cytoplasm, leaves the system: taurine; L-cystine.

Boundary reactions, extracellular space, both ways: 1-O-all-trans-retinoyl-beta-glucuronic acid; 2-hydroxybutyric acid; acetylcholine; arachidonate; ATP(4-); mono(glucosyluronic acid)bilirubin(2-); bilirubin(2-); beta-carotene; (7Z,10Z,13Z,16Z,19Z)-docosapentaenoic acid; (4Z,7Z,10Z,13Z,16Z,19Z)-docosahexaenoate; diglyceride; dehydroepiandrosterone sulfate(1-); Digalactosylceramidesulfate; estrone 3-sulfate(1-); Lea glycolipid; alpha-L-Fuc-(1->2)-beta-D-Gal-(1->4)-[alpha-L-Fuc-(1->3)]-beta-D-GlcNAc-(1->3)-beta-D-Gal-(1->4)-beta-D-Glc-(1->1')-Cer; Leb glycolipid; Lacto-N-fucopentaosyl III ceramide; D-glucopyranose; L-gamma-glutamyl-L-alanine; glycerate; 1-lysophosphatidylcholine; monoglyceride; N-Acetyl-beta-D-glucosaminyl-1,2-alpha-D-mannosyl-1,3-(N-acetyl-beta-D-glucosaminyl-1,2-alpha-D-mannosyl-1,6)-(N-acetyl-beta-D-glucosaminyl-1,4)-beta-D-mannosyl-1,4-N-acetyl-beta-D-glucosaminyl-R; (15Z)-tetracosenoate; superoxide; phosphatidylcholine; phosphatidylethanolamine; phosphatidyl-L-serine(1-); All-trans-Retinol; fatty acid anion; sphingosylphosphocholine acid; sphinganine 1-phosphate(1-); sphingosine 1-phosphate(1-); all-cis-octadeca-6,9,12,15-tetraenoic acid; triglyceride; all-cis-5,8,11,14,17-icosapentaenoate; testosterone; 7,9-dihydro-1H-purine-2,6,8(3H)-trione; UTP(4-); calciol; 16-hydroxypalmitate; 7,8-dihydroneopterin 3'-triphosphate(4-); FAD; isomaltose; hydrosulfide; 7,8-dihydroneopterin; 3-O-beta-D-galactosyl-sn-glycerol; glycolithocholate; maltoheptaose; cyanosulfurous acid anion; 3-hydroxydecanoylcarnitine; 3-hydroxyhexadecanoylcarnitine; 3-hydroxyoctadecanoyl carnitine; O-butanoylcarnitine; tiglyl carnitine; O-octanoyl-L-carnitine; isovaleryl carnitine; S-sulfo-L-cysteine; FMN(3-); coenzyme Q10; ubiquinol-10; 4-methyl-2-oxopentanoate; 5-oxoprolinate; 5'-xanthylate(2-); cis-aconitate(3-); 31-O-Desmethyl,19-Hydroxy,37, 39-Epoxy-tacrolimus; Tacrolimus.